Pathway: Biosynthesis of siderophore group nonribosomal peptides - Bacillus subtilis subsp. subtilis JH642
KEGG pathway bsul01053
Organism: Bacillus subtilis subsp. subtilis JH642 (Prokaryotes > Bacteria > Bacilli > Bacillus)
Projected from a reference pathway through KEGG orthologs, so not all of it need apply to this organism.
Class: Metabolism > Metabolism of terpenoids and polyketides

Reactions
- Chorismate <=> Isochorismate (R01717, EC 5.4.4.2). Catalysed by isochorismate synthase: dhbC (BSUA_03417); menaquinone-specific isochorismate synthase: menF (BSUA_03273).
- Isochorismate => (2S,3S)-2,3-Dihydro-2,3-dihydroxybenzoate. Isochorismate + H2O <=> (2S,3S)-2,3-Dihydro-2,3-dihydroxybenzoate + Pyruvate (R03037, EC 3.3.2.1). Catalysed by bifunctional isochorismate lyase / aryl carrier protein: dhbB (BSUA_03415).
- (2S,3S)-2,3-Dihydro-2,3-dihydroxybenzoate => 2,3-Dihydroxybenzoate. (2S,3S)-2,3-Dihydro-2,3-dihydroxybenzoate + NAD+ <=> 2,3-Dihydroxybenzoate + NADH + H+ (R01505, EC 1.3.1.28). Catalysed by 2,3-dihydro-2,3-dihydroxybenzoate dehydrogenase: dhbA (BSUA_03418).
- 2,3-Dihydroxybenzoate => Enterochelin. 6 ATP + 3 2,3-Dihydroxybenzoate + 3 L-Serine <=> Enterochelin + 6 AMP + 6 Diphosphate (R07644, EC 6.3.2.14). Catalysed by bifunctional isochorismate lyase / aryl carrier protein: dhbB; 2,3-dihydroxybenzoate---[aryl-carrier protein] ligase: dhbE (BSUA_03416).

Other genes on the map
- dhbF (BSUA_03414): siderophore 2,3-dihydroxybenzoate-glycine-threonine trimeric ester bacillibactin synthetase [K04780; EC 6.2.1.66]
